Lactobacillus salivarius strain KLW004 (Tjmoutinho/Lactobacillus): Fatty acid biosynthesis
Organism: Ligilactobacillus salivarius
18 reactions and 5 genes.
The model file names no subsystems; reactions are grouped by the subsystem or pathway that their identifiers have in BiGG, VMH, KEGG or MetaCyc, so a group may be only a fragment of its pathway.

- NADH + 2 H+ + (2E)-Dodecenoyl-[acp] -> NAD + Dodecanoyl-ACP in the cytosol. Dodecanoyl-[acyl-carrier protein]:malonyl-CoA C-acyltransferase(decarboxylating, oxoacyl- and enoyl-reducing) (EC 1.3.1.9, 2.3.1.86), encoded by 1624__SBML_DOT]SBML_DOT__peg_._1058.
- Dodecanoyl-ACP + Malonyl-acyl-carrierprotein- -> CO2 + 3-oxotetradecanoyl-acp + ACP in the cytosol. dodecanoyl-[acyl-carrier-protein]:malonyl-[acyl-carrier-protein] C-acyltransferase (decarboxylating) (EC 2.3.1.179, 2.3.1.180, 2.3.1.41), encoded by (1624__SBML_DOT]SBML_DOT__peg_._1068 or 1624__SBML_DOT]SBML_DOT__peg_._990) and 1624__SBML_DOT]SBML_DOT__peg_._1064.
- CoA + H+ + hexadecanoyl-acp <-> Palmitoyl-CoA + ACP in the cytosol. [Acyl-carrier-protein] acetyltransferase, encoded by 1624__SBML_DOT]SBML_DOT__peg_._1066.
- H+ + Malonyl-CoA + ACP <-> CoA + Malonyl-acyl-carrierprotein- in the cytosol. Malonyl-CoA:[acyl-carrier-protein] S-malonyltransferase (EC 2.3.1.39, 2.3.1.85, 2.3.1.86), encoded by 1624__SBML_DOT]SBML_DOT__peg_._1066.
- Butyryl-ACP + Malonyl-acyl-carrierprotein- -> CO2 + 3-Oxohexanoyl-[acp] + ACP in the cytosol. butyryl-[acyl-carrier protein]:malonyl-[acyl-carrier-protein] C-acyltransferase (decarboxylating) (EC 2.3.1.179, 2.3.1.180, 2.3.1.41), encoded by (1624__SBML_DOT]SBML_DOT__peg_._1068 or 1624__SBML_DOT]SBML_DOT__peg_._990) and 1624__SBML_DOT]SBML_DOT__peg_._1064.
- Acetyl-CoA + ACP <-> CoA + Acetyl-ACP in the cytosol. acetyl-CoA:[acyl-carrier-protein] S-acetyltransferase (EC 2.3.1.179, 2.3.1.180, 2.3.1.38), encoded by (1624__SBML_DOT]SBML_DOT__peg_._1068 or 1624__SBML_DOT]SBML_DOT__peg_._990) and 1624__SBML_DOT]SBML_DOT__peg_._1064.
- Malonyl-acyl-carrierprotein- + Acetyl-ACP -> CO2 + Acetoacetyl-ACP + ACP in the cytosol. Acyl-[acyl-carrier-protein]:malonyl-[acyl-carrier-protein] C-acyltransferase (decarboxylating) (EC 2.3.1.179, 2.3.1.180, 2.3.1.41), encoded by (1624__SBML_DOT]SBML_DOT__peg_._1068 or 1624__SBML_DOT]SBML_DOT__peg_._990) and 1624__SBML_DOT]SBML_DOT__peg_._1064.
- H+ + Hexanoyl-ACP + Malonyl-acyl-carrierprotein- -> CO2 + 3-oxooctanoyl-acp + ACP in the cytosol. hexanoyl-[acyl-carrier protein]:malonyl-[acyl-carrier-protein] C-acyltransferase (decarboxylating) (EC 2.3.1.179, 2.3.1.180, 2.3.1.41), encoded by (1624__SBML_DOT]SBML_DOT__peg_._1068 or 1624__SBML_DOT]SBML_DOT__peg_._990) and 1624__SBML_DOT]SBML_DOT__peg_._1064.
- Decanoyl-ACP + Malonyl-acyl-carrierprotein- -> CO2 + 3-oxododecanoyl-acp + ACP in the cytosol. Decanoyl-[acyl-carrier protein]:malonyl-[acyl-carrier-protein] C-acyltransferase (decarboxylating) (EC 2.3.1.179, 2.3.1.180, 2.3.1.41), encoded by (1624__SBML_DOT]SBML_DOT__peg_._1068 or 1624__SBML_DOT]SBML_DOT__peg_._990) and 1624__SBML_DOT]SBML_DOT__peg_._1064.
- Myristoyl-ACP + Malonyl-acyl-carrierprotein- -> CO2 + 3-oxohexadecanoyl-acp + ACP in the cytosol. Tetradecanoyl-[acyl-carrier protein]:malonyl-[acyl-carrier-protein] C-acyltransferase (decarboxylating) (EC 2.3.1.179, 2.3.1.180, 2.3.1.41), encoded by (1624__SBML_DOT]SBML_DOT__peg_._1068 or 1624__SBML_DOT]SBML_DOT__peg_._990) and 1624__SBML_DOT]SBML_DOT__peg_._1064.
- Octanoyl-ACP + Malonyl-acyl-carrierprotein- -> CO2 + 3-oxodecanoyl-acp + ACP in the cytosol. Octanoyl-[acyl-carrier protein]:malonyl-[acyl-carrier-protein] C-acyltransferase (decarboxylating) (EC 2.3.1.179, 2.3.1.180, 2.3.1.41), encoded by (1624__SBML_DOT]SBML_DOT__peg_._1068 or 1624__SBML_DOT]SBML_DOT__peg_._990) and 1624__SBML_DOT]SBML_DOT__peg_._1064.
- NADH + 2 H+ + (2E)-Decenoyl-[acp] -> NAD + Decanoyl-ACP in the cytosol. Decanoyl-[acyl-carrier protein]:malonyl-CoA C-acyltransferase(decarboxylating, oxoacyl- and enoyl-reducing) (EC 1.3.1.9, 2.3.1.86), encoded by 1624__SBML_DOT]SBML_DOT__peg_._1058.
- NADH + 2 H+ + But-2-enoyl-[acyl-carrier protein] -> NAD + Butyryl-ACP in the cytosol. Butyryl-[acyl-carrier protein]:malonyl-CoA C-acyltransferase(decarboxylating, oxoacyl- and enoyl-reducing) (EC 1.3.1.9, 2.3.1.86), encoded by 1624__SBML_DOT]SBML_DOT__peg_._1058.
- NADH + H+ + (2E)-Octadecenoyl-[acp] <-> NAD + Stearoyl-[acyl-carrier protein] in the cytosol. rxn07579 (EC 1.3.1.-, 1.3.1.9), encoded by 1624__SBML_DOT]SBML_DOT__peg_._1058.
- NADH + H+ + (2E)-Octenoyl-[acp] -> NAD + Octanoyl-ACP in the cytosol. Octanoyl-[acyl-carrier protein]:malonyl-CoA C-acyltransferase(decarboxylating, oxoacyl- and enoyl-reducing) (EC 1.3.1.9, 2.3.1.86), encoded by 1624__SBML_DOT]SBML_DOT__peg_._1058.
- NADH + H+ + (2E)-Hexadecenoyl-[acp] -> NAD + hexadecanoyl-acp in the cytosol. Hexadecanoyl-[acyl-carrier protein]:malonyl-CoA C-acyltransferase(decarboxylating, oxoacyl- and enoyl-reducing) (EC 1.3.1.9, 2.3.1.86), encoded by 1624__SBML_DOT]SBML_DOT__peg_._1058.
- NADH + 2 H+ + (2E)-Tetradecenoyl-[acp] -> NAD + Myristoyl-ACP in the cytosol. Tetradecanoyl-[acyl-carrier protein]:malonyl-CoA C-acyltransferase(decarboxylating, oxoacyl- and enoyl-reducing) (EC 1.3.1.9, 2.3.1.86), encoded by 1624__SBML_DOT]SBML_DOT__peg_._1058.
- NADH + H+ + (2E)-Hexenoyl-[acp] -> NAD + Hexanoyl-ACP in the cytosol. Hexanoyl-[acyl-carrier protein]:malonyl-CoA C-acyltransferase(decarboxylating, oxoacyl- and enoyl-reducing) (EC 1.3.1.9, 2.3.1.86), encoded by 1624__SBML_DOT]SBML_DOT__peg_._1058.